output_orthofinder_from_ec042 (PaulineGHG/aucomana): reductive TCA cycle II
Organism: an organism or community that the file does not name
7 reactions and 14 genes.

1. aconitate hydratase 1 (citrate hydro-lyase 1)
   citrate <-> cis-aconitate + H2O  (cytosol)
   Genes: (UTI89_C0769) or (UTI89_C1547) or (UTI89_C0131)

2. cis-aconitate hydratase
   cis-aconitate + H2O <-> D-threo-isocitrate  (cytosol)
   Genes: (UTI89_C0769) or (UTI89_C1547) or (UTI89_C0131)

3. fumarate hydratase class I, anaerobic
   (S)-malate <-> H2O + fumarate  (cytosol)
   Genes: (UTI89_C1799) or (UTI89_C1800) or (UTI89_C4715)

4. fumarate reductase
   a menaquinol + fumarate <-> a menaquinone + succinate  (cytosol)
   Genes: (UTI89_C4753) or (UTI89_C4751) or (UTI89_C4752) or (UTI89_C4754)

5. succinyl-CoA synthetase beta chain
   succinate + CoA + ATP <-> succinyl-CoA + ADP + phosphate  (cytosol)
   Genes: UTI89_C0723

6. NAD-dependent malic enzyme
   (S)-malate + NAD+ <-> oxaloacetate + NADH + H+  (cytosol)
   Genes: (UTI89_C3667) or (UTI89_C1697)

7. citrate lyase beta chain
   (3S)-citryl-CoA <-> oxaloacetate + acetyl-CoA  (cytosol)
   Genes: UTI89_C0620